Transport in Paucilactobacillus wasatchensis
Subsystem of Lactobacillus sp. WDC04 (Tjmoutinho/Lactobacillus), a genome-scale metabolic model of Paucilactobacillus wasatchensis. It holds 96 reactions and 67 genes.
The model file names no subsystems; reactions are grouped by the subsystem or pathway that their identifiers have in BiGG, VMH, KEGG or MetaCyc, so a group may be only a fragment of its pathway.

1. hydrogenase (ubiquinone-8: 2 protons) (rxn10118_c), EC 1.18.99.1
   2 H+ [cytosol] + H2 [cytosol] + Ubiquinone-8 [cytosol] -> 2 H+ [extracellular] + Ubiquinol-8 [cytosol]
   Genes: 1335616_._4_._peg_._839

2. L-methionine R-oxide transport via ABC system (rxn05614_c)
   H2O [cytosol] + ATP [cytosol] + L-methionine R-oxide [extracellular] -> ADP [cytosol] + Phosphate [cytosol] + H+ [cytosol] + L-methionine R-oxide [cytosol]
   Genes: (1335616_._4_._peg_._165 or 1335616_._4_._peg_._819 or 1335616_._4_._peg_._821) and (1335616_._4_._peg_._166 or 1335616_._4_._peg_._817 or 1335616_._4_._peg_._822)

3. Lead (Pb+2) ABC transporter (rxn10344_c)
   H2O [cytosol] + ATP [cytosol] + Pb [cytosol] -> ADP [cytosol] + Phosphate [cytosol] + H+ [cytosol] + Pb [extracellular]
   Genes: 1335616_._4_._peg_._117 or 1335616_._4_._peg_._31 or 1335616_._4_._peg_._576

4. glycine transport in/out via proton symport (rxn05582_c), EC 2.A.3.1.-
   Glycine [extracellular] + H+ [extracellular] <-> Glycine [cytosol] + H+ [cytosol]
   Genes: 1335616_._4_._peg_._112 or 1335616_._4_._peg_._1234 or 1335616_._4_._peg_._1668 or 1335616_._4_._peg_._39

5. Transport of putrescine, extracellular (rxn05687_c)
   H+ [extracellular] + Putrescine [extracellular] -> H+ [cytosol] + Putrescine [cytosol]
   Genes: 1335616_._4_._peg_._1533

6. putrescine/ornithine antiporter (rxn10182_c)
   Ornithine [cytosol] + Putrescine [extracellular] <-> Ornithine [extracellular] + Putrescine [cytosol]
   Genes: 1335616_._4_._peg_._1533

7. salicin transport via PEP:Pyr PTS (rxn05647_c)
   Phosphoenolpyruvate [cytosol] + Salicin [extracellular] <-> Pyruvate [cytosol] + Salicin-6P [cytosol]
   Genes: 1335616_._4_._peg_._1714

8. D-glucosamine transport via PEP:Pyr PTS (rxn05569_c)
   Phosphoenolpyruvate [cytosol] + GLUM [extracellular] <-> Pyruvate [cytosol] + D-Glucosamine phosphate [cytosol]
   Genes: 1335616_._4_._peg_._1714

9. D-fructose transport via PEP:Pyr PTS (rxn05560_c)
   Phosphoenolpyruvate [cytosol] + D-Fructose [extracellular] <-> Pyruvate [cytosol] + D-fructose-1-phosphate [cytosol]
   Genes: 1335616_._4_._peg_._1714

10. mannitol transport via PEP:Pyr PTS (rxn05617_c)
   Phosphoenolpyruvate [cytosol] + D-Mannitol [extracellular] <-> Pyruvate [cytosol] + D-mannitol-1-phosphate [cytosol]
   Genes: 1335616_._4_._peg_._1714

11. maltose transport via PEP:Pyr PTS (rxn05607_c)
   Phosphoenolpyruvate [cytosol] + Maltose [extracellular] <-> Pyruvate [cytosol] + maltose-6-phosphate [cytosol]
   Genes: 1335616_._4_._peg_._1714

12. sucrose transport via PEP:Pyr PTS (rxn05655_c)
   Phosphoenolpyruvate [cytosol] + Sucrose [extracellular] <-> Pyruvate [cytosol] + 6-Phosphosucrose [cytosol]
   Genes: 1335616_._4_._peg_._1714

13. Galactitol transport via PEP:Pyr PTS (rxn05567_c)
   Phosphoenolpyruvate [cytosol] + Dulcose [extracellular] <-> Pyruvate [cytosol] + Galactitol 1-phosphate [cytosol]
   Genes: 1335616_._4_._peg_._1124 and 1335616_._4_._peg_._1125 and 1335616_._4_._peg_._1126 and 1335616_._4_._peg_._1714

14. N-Acetyl-D-glucosamine transport via PEP:Pyr PTS (rxn05485_c)
   Phosphoenolpyruvate [cytosol] + N-Acetyl-D-glucosamine [extracellular] <-> Pyruvate [cytosol] + N-Acetyl-D-glucosamine 6-phosphate [cytosol]
   Genes: 1335616_._4_._peg_._1101 and 1335616_._4_._peg_._1101 and 1335616_._4_._peg_._1714

15. arbutin transport via PEP:Pyr PTS (rxn05501_c)
   Phosphoenolpyruvate [cytosol] + Ursin [extracellular] <-> Pyruvate [cytosol] + Arbutin-6P [cytosol]
   Genes: 1335616_._4_._peg_._1714

16. D-sorbitol transport via PEP:Pyr PTS (rxn10184_c)
   Phosphoenolpyruvate [cytosol] + Sorbitol [extracellular] <-> Pyruvate [cytosol] + Sorbitol 6-phosphate [cytosol]
   Genes: 1335616_._4_._peg_._1714

17. D-mannose transport via PEP:Pyr PTS (rxn05610_c)
   Phosphoenolpyruvate [cytosol] + D-Mannose [extracellular] <-> Pyruvate [cytosol] + D-mannose-6-phosphate [cytosol]
   Genes: 1335616_._4_._peg_._1714

18. D-glucose transport via PEP:Pyr PTS (rxn05226_c)
   D-Glucose [extracellular] + Phosphoenolpyruvate [cytosol] <-> Pyruvate [cytosol] + D-glucose-6-phosphate [cytosol]
   Genes: 1335616_._4_._peg_._1714

19. trehalose transport via PEP:Pyr PTS (rxn02005_c)
   Phosphoenolpyruvate [cytosol] + TRHL [extracellular] <-> Pyruvate [cytosol] + Trehalose 6-phosphate [cytosol]
   Genes: 1335616_._4_._peg_._1714

20. Cadmium-translocating P-type ATPase (rxn05516_c), EC 3.6.3.3, 3.6.3.46, 3.A.3.-.-
   H2O [cytosol] + ATP [cytosol] + Cd2+ [cytosol] -> ADP [cytosol] + Phosphate [cytosol] + H+ [cytosol] + Cd2+ [extracellular]
   Genes: 1335616_._4_._peg_._117 or 1335616_._4_._peg_._31 or 1335616_._4_._peg_._576

21. H2Ot5 (rxn05319_c)
   H2O [cytosol] -> H2O [extracellular]

22. Na+/glutamate symport (rxn05298_c)
   L-Glutamate [extracellular] + Na+ [extracellular] <-> L-Glutamate [cytosol] + Na+ [cytosol]
   Genes: 1335616_._4_._peg_._1006 or 1335616_._4_._peg_._633

23. NAD(P) transhydrogenase (rxn10125_c), EC 1.6.1.1
   NADH [cytosol] + NADP [cytosol] + 2 H+ [extracellular] <-> NAD [cytosol] + NADPH [cytosol] + 2 H+ [cytosol]
   Genes: (1335616_._4_._peg_._1763 or 1335616_._4_._peg_._1764) and 1335616_._4_._peg_._1762

24. D-gluconate transport via proton symport, reversible (rxn05571_c)
   H+ [extracellular] + GLCN [extracellular] <-> H+ [cytosol] + GLCN [cytosol]
   Genes: 1335616_._4_._peg_._486 or 1335616_._4_._peg_._487 or 1335616_._4_._peg_._859

25. Ammonia transport via diffusion (rxn05466_c)
   NH3 [extracellular] <-> NH3 [cytosol]
   Genes: 1335616_._4_._peg_._1545

26. hexanesulfonate transport via ABC system (rxn05585_c)
   H2O [cytosol] + ATP [cytosol] + hexanesulfonate [extracellular] -> ADP [cytosol] + Phosphate [cytosol] + H+ [cytosol] + hexanesulfonate [cytosol]
   Genes: 1335616_._4_._peg_._1499

27. phosphate-transporting ATPase (rxn05145_c), EC 3.6.3.27, 3.A.1.7.-, 7.3.2.1
   H2O [cytosol] + ATP [cytosol] + Phosphate [extracellular] <-> ADP [cytosol] + 2 Phosphate [cytosol] + H+ [cytosol]
   Genes: (1335616_._4_._peg_._1489 or 1335616_._4_._peg_._1490) and 1335616_._4_._peg_._1486 and 1335616_._4_._peg_._1487 and 1335616_._4_._peg_._1488

28. nonpolar-amino-acid-transporting ATPase (rxn05219_c), EC 3.6.3.22
   H2O [cytosol] + ATP [cytosol] + L-Methionine [extracellular] -> ADP [cytosol] + Phosphate [cytosol] + L-Methionine [cytosol] + H+ [cytosol]
   Genes: (1335616_._4_._peg_._165 or 1335616_._4_._peg_._819 or 1335616_._4_._peg_._821) and (1335616_._4_._peg_._166 or 1335616_._4_._peg_._817 or 1335616_._4_._peg_._822)

29. cytochrome oxidase bo3 (ubiquinol-8: 2.5 protons) (rxn10113_c)
   0.5 O2 [cytosol] + 2.5 H+ [cytosol] + Ubiquinol-8 [cytosol] -> H2O [cytosol] + 2.5 H+ [extracellular] + Ubiquinone-8 [cytosol]
   Genes: 1335616_._4_._peg_._839 and 1335616_._4_._peg_._840

30. Choline ABC transport (rxn05184_c)
   H2O [cytosol] + ATP [cytosol] + Choline sulfate [extracellular] -> ADP [cytosol] + Phosphate [cytosol] + H+ [cytosol] + Choline sulfate [cytosol]
   Genes: 1335616_._4_._peg_._971

31. zinc transport via ABC system (rxn05150_c), EC 3.A.1.15.-, 7.2.2.s
   H2O [cytosol] + ATP [cytosol] + Zn2+ [extracellular] -> ADP [cytosol] + Phosphate [cytosol] + Zn2+ [cytosol] + H+ [cytosol]
   Genes: 1335616_._4_._peg_._219

32. choline transport via ABC system (rxn05159_c)
   H2O [cytosol] + ATP [cytosol] + Choline [extracellular] -> ADP [cytosol] + Phosphate [cytosol] + H+ [cytosol] + Choline [cytosol]
   Genes: 1335616_._4_._peg_._971

33. ethanesulfonate transport via ABC system (rxn05552_c)
   H2O [cytosol] + ATP [cytosol] + ethanesulfonate [extracellular] -> ADP [cytosol] + Phosphate [cytosol] + H+ [cytosol] + ethanesulfonate [cytosol]
   Genes: 1335616_._4_._peg_._1499

34. ATP phosphohydrolase (taurine-importing) (rxn05172_c), EC 3.6.3.36, 3.A.1.17.-
   H2O [cytosol] + ATP [cytosol] + Taurine [extracellular] -> ADP [cytosol] + Phosphate [cytosol] + H+ [cytosol] + Taurine [cytosol]
   Genes: 1335616_._4_._peg_._1499

35. D-serine transport via proton symport (rxn05649_c), EC 2.A.3.1.-
   H+ [extracellular] + D-Serine [extracellular] <-> H+ [cytosol] + D-Serine [cytosol]
   Genes: 1335616_._4_._peg_._112 or 1335616_._4_._peg_._1234 or 1335616_._4_._peg_._1668 or 1335616_._4_._peg_._39

36. SERt2 (rxn05307_c), EC 2.A.42.-.-
   L-Serine [extracellular] + H+ [extracellular] <-> L-Serine [cytosol] + H+ [cytosol]
   Genes: 1335616_._4_._peg_._112 or 1335616_._4_._peg_._1234 or 1335616_._4_._peg_._1668 or 1335616_._4_._peg_._39

37. D-methionine transport via ABC system (rxn05183_c), EC 7.4.2.j
   H2O [cytosol] + ATP [cytosol] + D-Methionine [extracellular] -> ADP [cytosol] + Phosphate [cytosol] + H+ [cytosol] + D-Methionine [cytosol]
   Genes: (1335616_._4_._peg_._165 or 1335616_._4_._peg_._819 or 1335616_._4_._peg_._821) and (1335616_._4_._peg_._166 or 1335616_._4_._peg_._817 or 1335616_._4_._peg_._822)

38. Butyro-betaine ABC transport (rxn05193_c)
   H2O [cytosol] + ATP [cytosol] + Butyro-betaine [extracellular] -> ADP [cytosol] + Phosphate [cytosol] + H+ [cytosol] + Butyro-betaine [cytosol]
   Genes: (1335616_._4_._peg_._1252 or 1335616_._4_._peg_._1514) and (1335616_._4_._peg_._1253 or 1335616_._4_._peg_._1514) and 1335616_._4_._peg_._1251

39. Xanthine ion-coupled transport (rxn05202_c), EC 2.A.40.-.-
   H+ [extracellular] + XAN [extracellular] <-> H+ [cytosol] + XAN [cytosol]
   Genes: 1335616_._4_._peg_._1182 or 1335616_._4_._peg_._521

40. riboflavin transport in via proton symport (rxn05645_c)
   H+ [extracellular] + Riboflavin [extracellular] <-> H+ [cytosol] + Riboflavin [cytosol]
   Genes: 1335616_._4_._peg_._1404

41. D-alanine transport via proton symport (rxn05494_c), EC 2.A.3.1.-
   H+ [extracellular] + D-Alanine [extracellular] <-> H+ [cytosol] + D-Alanine [cytosol]
   Genes: (1335616_._4_._peg_._112 or 1335616_._4_._peg_._1234 or 1335616_._4_._peg_._1668 or 1335616_._4_._peg_._39) or (1335616_._4_._peg_._112 or 1335616_._4_._peg_._1234 or 1335616_._4_._peg_._1668 or 1335616_._4_._peg_._39)

42. monosaccharide-transporting ATPase (rxn05549_c), EC 3.6.3.17
   H2O [cytosol] + ATP [cytosol] + Thyminose [extracellular] -> ADP [cytosol] + Phosphate [cytosol] + H+ [cytosol] + Thyminose [cytosol]
   Genes: 1335616_._4_._peg_._628 and 1335616_._4_._peg_._629 and 1335616_._4_._peg_._630

43. Isethionate transport via ABC system (rxn05594_c)
   H2O [cytosol] + ATP [cytosol] + Isethionate [extracellular] -> ADP [cytosol] + Phosphate [cytosol] + H+ [cytosol] + Isethionate [cytosol]
   Genes: 1335616_._4_._peg_._1499

44. butanesulfonate transport via ABC system (rxn05512_c)
   H2O [cytosol] + ATP [cytosol] + butanesulfonate [extracellular] -> ADP [cytosol] + Phosphate [cytosol] + H+ [cytosol] + butanesulfonate [cytosol]
   Genes: 1335616_._4_._peg_._1499

45. L-lysine reversible transport via proton symport (rxn09674_c)
   L-Lysine [extracellular] + H+ [extracellular] <-> L-Lysine [cytosol] + H+ [cytosol]
   Genes: 1335616_._4_._peg_._1630

46. Glycine betaine transport via ABC system (rxn05181_c), EC 3.A.1.12.-
   H2O [cytosol] + ATP [cytosol] + BET [extracellular] -> ADP [cytosol] + Phosphate [cytosol] + H+ [cytosol] + BET [cytosol]
   Genes: ((1335616_._4_._peg_._1252 or 1335616_._4_._peg_._1514) and (1335616_._4_._peg_._1253 or 1335616_._4_._peg_._1514) and 1335616_._4_._peg_._1251) or 1335616_._4_._peg_._1251

47. ATP phosphohydrolase (ferric-ion-transporting) (rxn05195_c), EC 3.6.3.30, 7.2.2.e
   H2O [cytosol] + ATP [cytosol] + fe3 [extracellular] -> ADP [cytosol] + Phosphate [cytosol] + H+ [cytosol] + fe3 [cytosol]

48. Proton sodium antiport (rxn05209_c)
   H+ [cytosol] + Na+ [extracellular] <-> H+ [extracellular] + Na+ [cytosol]
   Genes: (1335616_._4_._peg_._1250 or 1335616_._4_._peg_._1828 or 1335616_._4_._peg_._197) or (1335616_._4_._peg_._1183 or 1335616_._4_._peg_._479 or 1335616_._4_._peg_._731) or (1335616_._4_._peg_._1183 or 1335616_._4_._peg_._479 or 1335616_._4_._peg_._731)

49. manganese transport in via proton symport (rxn05618_c), EC 2.A.55.-.-
   Mn2+ [extracellular] + H+ [extracellular] -> Mn2+ [cytosol] + H+ [cytosol]
   Genes: 1335616_._4_._peg_._1098 or 1335616_._4_._peg_._696 or 1335616_._4_._peg_._760

50. cobalt transport in/out via permease (no H+) (rxn10474_c)
   Co2+ [cytosol] <-> Co2+ [extracellular]
   Genes: 1335616_._4_._peg_._1643

51. arsenobetaine transport in via ABC system (rxn05504_c)
   H2O [cytosol] + ATP [cytosol] + ARSENOBETAINE [extracellular] -> ADP [cytosol] + Phosphate [cytosol] + H+ [cytosol] + ARSENOBETAINE [cytosol]
   Genes: (1335616_._4_._peg_._1252 or 1335616_._4_._peg_._1514) and (1335616_._4_._peg_._1253 or 1335616_._4_._peg_._1514) and 1335616_._4_._peg_._1251

52. L-methionine S-oxide transport via ABC system (rxn05613_c)
   H2O [cytosol] + ATP [cytosol] + L-Methionine S-oxide [extracellular] -> ADP [cytosol] + Phosphate [cytosol] + H+ [cytosol] + L-Methionine S-oxide [cytosol]
   Genes: (1335616_._4_._peg_._165 or 1335616_._4_._peg_._819 or 1335616_._4_._peg_._821) and (1335616_._4_._peg_._166 or 1335616_._4_._peg_._817 or 1335616_._4_._peg_._822)

53. Mercury (Hg+2) ABC transporter (rxn10343_c)
   H2O [cytosol] + ATP [cytosol] + Hg2+ [cytosol] -> ADP [cytosol] + Phosphate [cytosol] + H+ [cytosol] + Hg2+ [extracellular]
   Genes: 1335616_._4_._peg_._117 or 1335616_._4_._peg_._31 or 1335616_._4_._peg_._576

54. cysteate transport via ABC system (rxn05599_c)
   H2O [cytosol] + ATP [cytosol] + L-Cysteate [extracellular] -> ADP [cytosol] + Phosphate [cytosol] + H+ [cytosol] + L-Cysteate [cytosol]
   Genes: 1335616_._4_._peg_._1499

55. MOPS transport via ABC system (rxn05620_c)
   H2O [cytosol] + ATP [cytosol] + MOPS [extracellular] -> ADP [cytosol] + Phosphate [cytosol] + H+ [cytosol] + MOPS [cytosol]
   Genes: 1335616_._4_._peg_._1499

56. cytochrome oxidase bd (menaquinol-8: 2 protons) (rxn10806_c)
   0.5 O2 [cytosol] + 2 H+ [cytosol] + Menaquinol 8 [cytosol] -> H2O [cytosol] + 2 H+ [extracellular] + Menaquinone 8 [cytosol]
   Genes: 1335616_._4_._peg_._839 or 1335616_._4_._peg_._840

57. Hypoxanthine ion-coupled transport (rxn05201_c)
   H+ [extracellular] + HYXN [extracellular] <-> H+ [cytosol] + HYXN [cytosol]
   Genes: 1335616_._4_._peg_._526 or 1335616_._4_._peg_._96

58. Crotono-betaine ABC transport (rxn05192_c)
   H2O [cytosol] + ATP [cytosol] + crotonobetaine [extracellular] -> ADP [cytosol] + Phosphate [cytosol] + H+ [cytosol] + crotonobetaine [cytosol]
   Genes: (1335616_._4_._peg_._1252 or 1335616_._4_._peg_._1514) and (1335616_._4_._peg_._1253 or 1335616_._4_._peg_._1514) and 1335616_._4_._peg_._1251

59. sulfoacetate transport via ABC system (rxn05656_c)
   H2O [cytosol] + ATP [cytosol] + Sulfoacetate [extracellular] -> ADP [cytosol] + Phosphate [cytosol] + H+ [cytosol] + Sulfoacetate [cytosol]
   Genes: 1335616_._4_._peg_._1499

60. Biotin ABC transporter (rxn05223_c)
   H2O [cytosol] + ATP [cytosol] + BIOT [extracellular] -> ADP [cytosol] + Phosphate [cytosol] + H+ [cytosol] + BIOT [cytosol]
   Genes: 1335616_._4_._peg_._429

61. O2 transport via diffusion (rxn05468_c)
   O2 [extracellular] <-> O2 [cytosol]

62. methanesulfonate transport via ABC system (rxn05621_c)
   H2O [cytosol] + ATP [cytosol] + methanesulfonate [extracellular] -> ADP [cytosol] + Phosphate [cytosol] + H+ [cytosol] + methanesulfonate [cytosol]
   Genes: 1335616_._4_._peg_._1499

63. Uracil permease (rxn05197_c), EC 2.A.40.-.-
   H+ [extracellular] + Uracil [extracellular] <-> H+ [cytosol] + Uracil [cytosol]
   Genes: 1335616_._4_._peg_._183

64. ATP phosphohydrolase (polar-amino-acid-importing) (rxn05155_c), EC 3.6.3.21, 7.4.2.1
   H2O [cytosol] + ATP [cytosol] + L-Glutamine [extracellular] -> ADP [cytosol] + Phosphate [cytosol] + L-Glutamine [cytosol] + H+ [cytosol]
   Genes: 1335616_._4_._peg_._416

65. Potassium uptake (rxn05206_c), EC 1.A.1.-.-
   K+ [extracellular] <-> K+ [cytosol]
   Genes: 1335616_._4_._peg_._1567

66. thiamine transport via ABC system (rxn05177_c), EC 7.6.2.p
   H2O [cytosol] + ATP [cytosol] + Thiamin [extracellular] -> ADP [cytosol] + Phosphate [cytosol] + H+ [cytosol] + Thiamin [cytosol]
   Genes: 1335616_._4_._peg_._727 and 1335616_._4_._peg_._728

67. CO2 transporter via diffusion (rxn05467_c)
   CO2 [extracellular] <-> CO2 [cytosol]

68. Gly-Leu ABC transporters (rxn12849_c), EC 3.A.1.5.-
   H2O [cytosol] + ATP [cytosol] + Gly-Leu [extracellular] -> ADP [cytosol] + Phosphate [cytosol] + H+ [cytosol] + Gly-Leu [cytosol]

69. TYRt6 (rxn05301_c), EC 2.A.3.1.-
   H+ [extracellular] + L-Tyrosine [extracellular] -> H+ [cytosol] + L-Tyrosine [cytosol]

70. L-tryptophan transport in via proton symport (rxn05663_c), EC 2.A.3.1.-
   L-Tryptophan [extracellular] + H+ [extracellular] -> L-Tryptophan [cytosol] + H+ [cytosol]

71. chlorideion transport out via diffusion (rxn10473_c)
   Cl- [extracellular] -> Cl- [cytosol]

72. Dephospho-CoA transporter (rxn13781_c)
   2 H+ [extracellular] + Dephospho-CoA [extracellular] -> 2 H+ [cytosol] + Dephospho-CoA [cytosol]

73. sulfate transport in via proton symport (rxn05651_c), EC 2.A.53.-.-
   Sulfate [extracellular] + H+ [extracellular] -> Sulfate [cytosol] + H+ [cytosol]

74. ATP phosphohydrolase (polar-amino-acid-importing) (rxn05237_c), EC 3.6.3.21
   H2O [cytosol] + ATP [cytosol] + L-Cysteine [extracellular] -> ADP [cytosol] + Phosphate [cytosol] + H+ [cytosol] + L-Cysteine [cytosol]

75. Heme transport via ABC system (rxn05148_c)
   H2O [cytosol] + ATP [cytosol] + Heme [extracellular] -> ADP [cytosol] + Phosphate [cytosol] + Heme [cytosol] + H+ [cytosol]

76. Branched chain amino acid:H+ symporter (Leucine) (rxn05243_c)
   H+ [extracellular] + L-Leucine [extracellular] -> H+ [cytosol] + L-Leucine [cytosol]

77. oxidized glutathione irreversible uniport (rxn09677_c)
   Oxidized glutathione [extracellular] -> Oxidized glutathione [cytosol]

78. Branched chain amino acid:H+ symporter (Isoleucine) (rxn05244_c)
   H+ [extracellular] + L-Isoleucine [extracellular] -> H+ [cytosol] + L-Isoleucine [cytosol]

79. Gly-Phe ABC transporters (rxn12850_c), EC 3.A.1.5.-
   H2O [cytosol] + ATP [cytosol] + Gly-Phe [extracellular] -> ADP [cytosol] + Phosphate [cytosol] + H+ [cytosol] + Gly-Phe [cytosol]

80. CoA transporter (rxn10832_c)
   CoA [extracellular] -> CoA [cytosol]

81. Octadecanoate transport via proton symport (rxn10161_c)
   H+ [extracellular] + ocdca [extracellular] -> H+ [cytosol] + ocdca [cytosol]

82. L-valine transport in via proton symport (rxn05669_c)
   H+ [extracellular] + L-Valine [extracellular] -> H+ [cytosol] + L-Valine [cytosol]

83. ATP-dependent permease AUS1 (rxn12860_c)
   Lanosterol [extracellular] -> Lanosterol [cytosol]

84. 4-Hydroxybenzoate transport via proton symport (rxn12549_c)
   H+ [extracellular] + 4-Hydroxybenzoate [extracellular] -> H+ [cytosol] + 4-Hydroxybenzoate [cytosol]

85. folate transport via proton simport (rxn05255_c)
   H+ [extracellular] + Folate [extracellular] -> H+ [cytosol] + Folate [cytosol]

86. Menaquinone transport (rxn12664_c)
   Menaquinone 7 [extracellular] -> Menaquinone 7 [cytosol]

87. NMN permease (rxn10181_c)
   Nicotinamide ribonucleotide [extracellular] -> Nicotinamide ribonucleotide [cytosol]

88. ATP phosphohydrolase (polar-amino-acid-importing) (rxn05164_c), EC 3.6.3.21
   H2O [cytosol] + ATP [cytosol] + L-Histidine [extracellular] -> ADP [cytosol] + Phosphate [cytosol] + H+ [cytosol] + L-Histidine [cytosol]

89. calcium transport in/out via proton antiporter (rxn05514_c), EC 2.A.19.-.-
   Ca2+ [extracellular] + H+ [cytosol] -> Ca2+ [cytosol] + H+ [extracellular]

90. spermidine transport via ABC system (rxn05175_c), EC 3.6.3.31
   H2O [cytosol] + ATP [cytosol] + Spermidine [extracellular] -> ADP [cytosol] + Phosphate [cytosol] + H+ [cytosol] + Spermidine [cytosol]

91. Copper transport via ABC system (rxn10481_c)
   H2O [cytosol] + ATP [cytosol] + Cu2+ [extracellular] -> ADP [cytosol] + Phosphate [cytosol] + Cu2+ [cytosol] + H+ [cytosol]
   Genes: 1335616_._4_._peg_._117 or 1335616_._4_._peg_._31 or 1335616_._4_._peg_._576

92. Copper-transporting ATPase (rxn05528_c), EC 3.6.3.-, 3.6.3.4, 3.A.3.-.-
   H2O [cytosol] + ATP [cytosol] + Cu2+ [cytosol] -> ADP [cytosol] + Phosphate [cytosol] + Cu2+ [extracellular] + H+ [cytosol]
   Genes: 1335616_._4_._peg_._117 or 1335616_._4_._peg_._31 or 1335616_._4_._peg_._576

93. Mg2+-importing ATPase (rxn10571_c), EC 3.6.3.2, 7.2.2.m
   H2O [cytosol] + ATP [cytosol] + Mg [extracellular] -> ADP [cytosol] + Phosphate [cytosol] + H+ [cytosol] + Mg [cytosol]

94. magnesium transport in/out via permease (no H+) (rxn05616_c), EC 1.A.35.-.-
   Mg [cytosol] <-> Mg [extracellular]
   Genes: 1335616_._4_._peg_._1643

95. monosaccharide-transporting ATPase (rxn05160_c), EC 3.6.3.17
   H2O [cytosol] + ATP [cytosol] + D-Ribose [extracellular] -> ADP [cytosol] + Phosphate [cytosol] + H+ [cytosol] + D-Ribose [cytosol]
   Genes: 1335616_._4_._peg_._628 and 1335616_._4_._peg_._629 and 1335616_._4_._peg_._630

96. D-ribose transport out via ABC system (rxn05644_c), EC 3.A.1.2.-
   H2O [cytosol] + ATP [cytosol] + D-Ribose [cytosol] -> ADP [cytosol] + Phosphate [cytosol] + H+ [cytosol] + D-Ribose [extracellular]
   Genes: 1335616_._4_._peg_._628 and 1335616_._4_._peg_._629 and 1335616_._4_._peg_._630